One subsystem of AGORA2 Escherichia coli NE037, a genome-scale metabolic model of Escherichia coli NE037, version 2.01: 574 reactions and 119 genes.

reaction | equation | compartment | EC | gene rule | PMID
Demand for ATP, Cytosolic | ATP + H2O => ADP + H+ + phosphate | cytosol | - | - | -
DNA replication | => DNA replication | cytosol | - | (BE98_RS26415 or WP_000072067.1) and unknown gene and BE98_RS02365 and BE98_RS19365 and (BE98_RS00110 or BE98_RS29525 or WP_000126695.1 or WP_000290823.1 or BE98_RS33070 or BE98_RS28445) and BE98_RS27685 and unknown gene and BE98_RS05215 and BE98_RS26425 and (WP_000016225.1 or WP_000918827.1 or WP_000761784.1 or WP_000833628.1 or BE98_RS22780) and BE98_RS22540 and BE98_RS22610 and BE98_RS04405 and (BE98_RS11935 or WP_001295576.1) and unknown genes and BE98_RS27025 and (BE98_RS26430 or WP_000059116.1) and (WP_001281251.1 or BE98_RS18300) and unknown gene and BE98_RS09415 and unknown gene | -
Protein biosynthesis | => Protein biosynthesis | cytosol | - | BE98_RS24025 and BE98_RS24010 and BE98_RS23405 and BE98_RS25790 and (BE98_RS03375 or BE98_RS23930) and BE98_RS14585 and BE98_RS24035 and BE98_RS23595 and BE98_RS22775 and BE98_RS23985 and BE98_RS19320 and BE98_RS23400 and BE98_RS24005 and BE98_RS23975 and BE98_RS23980 and BE98_RS07015 and BE98_RS15450 and BE98_RS25795 and BE98_RS29200 and BE98_RS23990 and BE98_RS23300 and BE98_RS02385 and BE98_RS09365 and BE98_RS24040 and BE98_RS27960 and BE98_RS20345 and BE98_RS23945 and BE98_RS23940 and BE98_RS23970 and BE98_RS14570 and BE98_RS01555 and BE98_RS24000 and BE98_RS23965 and BE98_RS24270 and BE98_RS26435 and BE98_RS14575 and (BE98_RS27690 or BE98_RS08575 or BE98_RS03380) and BE98_RS05225 and BE98_RS07195 and BE98_RS04730 and unknown gene and BE98_RS15400 and BE98_RS24090 and BE98_RS20730 and BE98_RS25430 and BE98_RS01540 and unknown gene and BE98_RS23905 and unknown gene and BE98_RS14175 and BE98_RS23600 and BE98_RS27965 and BE98_RS20330 and BE98_RS29205 and BE98_RS17235 and BE98_RS27955 and (WP_000004459.1 or BE98_RS23870) and BE98_RS19850 and BE98_RS29480 and BE98_RS24085 and BE98_RS23950 and BE98_RS02290 and BE98_RS23925 and BE98_RS23955 and BE98_RS23915 and unknown gene and BE98_RS24015 and BE98_RS23920 and BE98_RS14590 and BE98_RS28825 and BE98_RS23995 and BE98_RS29190 and BE98_RS25425 and BE98_RS23960 and BE98_RS14600 and BE98_RS24030 and BE98_RS24020 | -
RNA transcription | => RNA transcription | cytosol | - | BE98_RS27970 and (BE98_RS22785 or WP_000437371.1) and BE98_RS20335 and BE98_RS23910 and BE98_RS18770 and BE98_RS22730 and (BE98_RS23320 or WP_001031057.1) and (BE98_RS26440 or WP_000239733.1) and BE98_RS27975 and unknown genes and BE98_RS20145 | -
Boundary reactions, cytosol, leaves the system: 4-Hydroxy-benzyl alcohol; 5-deoxyribose; 5-Methylthio-D-ribose; S-Adenosyl-4-methylthio-2-oxobutanoate; glycolaldehyde; Hydroquinone; Sodium; Biotin; 5-Deoxyadenosine; glycine betaine; KDO(2)-lipid IV(A) with laurate; [ThiS protein].
Boundary reactions, cytosol, both ways: 4,5-dihydroxy-2,3-pentanedione; Produced biomass; 5,6-Dimethylbenzimidazole; Sulfur; Thiocarboxy-[ThiS protein].
Boundary reactions, extracellular space, both ways: 1,5-Diaminopentane; 1-hydroxy S-ibuprofen; 1-hydroxy S-ibuprofen-glucuronide; 1-OH-midazolam-glucuronide; 1-OH-midazolam; 2-Dehydro-3-deoxy-D-gluconate; 2-Demethylmenaquinone 8; 2-hydroxy-atorvastatin-acid / ortho-hydroxy-atorvastatin acid; 2-hydroxy-atorvastatin-acyl-glucuronide; 2-hydroxy-atorvastatin-lactone / ortho-hydroxy-atorvastatin lactone; 2-hydroxy-atorvastatin-lactone-glucuronide; 2-hydroxy-S-ibuprofen; 2-hydroxy S-ibuprofen-glucuronide; 2-Oxobutanoate; 2-Hydroxycarbamazepine; 2-Hydroxy Carbamazepine Glucuronide; 2-Hydroxymetronidazole; 2-Hydroxymetronidazole Glucuronide; L-dopa; 3-hydroxy S-ibuprofen; 3-hydroxy S-ibuprofen-glucuronide; 3-methoxy-acetaminophen; 3-Hydroxycarbamazepine; 3-Hydroxy Carbamazepine Glucuronide; 3-Hydroxydesloratadine; 3-Hydroxydesloratadine Glucuronide; 3-Hydroxy N-Desethylamiodarone (3-Hydroxy_MDEA) (M8); 3-Hydroxy N-Desethylamiodarone Glucuronide (3-Hydroxy_MDEA_Glc) (M15); 3-Hydroxymorphinan; 3-Hydroxymorphinan O-Glucuronide; 4-Aminobutanoate; 4-Aminobenzoate; 4-Dehydroxytempol; 4-Dehydroxytempol 1-O-Glucuronide; 4-OH-midazolam-glucuronide; 4-Hydroxydiclofenac; 4-Hydroxydiclofenac Glucuronide; 4-Hydroxybenzyl Ketoprofen; 4-Hydroxybenzyl Ketoprofen Glucuronide; 4-Hydroxy Levamisole (M1); 4-Hydroxy Levamisole Glucuronide; 4-Hydroxymethamphetamine; 4-Hydroxymethamphetamine Glucuronide; 4-Hydroxypropanolol; 4-Hydroxypropranolol Glucuronide; 4-Hydroxytriazolam; 4-Hydroxy Triazolam Glucuronide; 4-Hydroxyvoriconazole; 4-Hydroxyvoriconazole Glucuronide; 4-OH-midazolam; 5-Aminosalicylic Acid (Mesalamine); 5-Fluorouracil; 5-Methyltetrahydrofolate; 5-Hydroxy-Sulfapyridine; 5-Hydroxy-Sulfapyridine-O-Glucuronide; 5-hydroxy-fluvastatin; 5-hydroxy-fluvastatin-glucuronide; 6-beta-OH-gliclazide; 6-beta-OH-gliclazide-glucuronide; 6-hydroxy-fluvastatin; 6-hydroxy-fluvastatin-glucuronide; 7-Aminoclonazepam; 7-beta-OH-gliclazide; 7-beta-OH-gliclazide-glucuronide; 7-Dehydrochenodeoxycholate; 3alpha,12alpha-Dihydroxy-7-oxo-5beta-cholanate; 7-hydroxy-Efavirenz; 7-hydroxy-Efavirenz Glucuronide; 8,14-Dihydroxyefavirenz; 8,14-Dihydroxyefavirenz Glucuronide; 8-hydroxy-Efavirenz; 8-hydroxy-Efavirenz Glucuronide; chenodeoxycholate; L-cysteate(1-); N-Hydroxylated Phenacetin; N-Hydroxylated Phenacetin Glucuronide; R-6-Hydroxywarfarin; R-6-Hydroxywarfarin Glucuronate; R-7-Hydroxywarfarin; R-7-Hydroxy Warfarin Glucuronate; R-8-Hydroxywarfarin; R-8-Hydroxywarfarin Glucuronate; S-4-Hydroxywarfarin; S-4-Hydroxywarfarin Glucuronate; S-6-Hydroxywarfarin; S-6-Hydroxywarfarin Glucuronate; Acetate; N-Acetyl-5-Aminosalicylic Acid; Acetyl 4-Aminobenzoylglycine; Acetyl 4-Aminobenzoylglycine Glucuronide; Acetaldehyde; N-acetyl-D-glucosamine; N-Acetylisoniazid; acetaminophen/ paracetamol; Acetaminophen Glucuronide; Acetaminophen glucuronide; Adenosine; Adenosylcobalamin; 2-Oxoglutarate; D-alanine; L-alanine; L-alanyl-L-aspartate; L-alanyl-L-glutamine; L-alanyl-L-glutamate; L-alanylglycine; L-alanyl-L-histidine; L-alanyl-L-leucine; L-alanyl-L-threonine; Allantoin; 4-Hydroxyalprazolam; 4-Hydroxyalprazolam Glucuronide; Alpha-Hydroxyalprazolam; Alpha-Hydroxyalprazolam Glucuronide; Desmethylalfentanil (AM14); Desmethylalfentanil Glucuronide (AM14 Glucuronide); AM1c (cyclosporine); AM1c-glucuronide (cyclosporine); N-(4-Hydroxyphenyl)Propanamide (AM5); N-(4-Hydroxyphenyl)Propanamide Glucuronide (AM5 Glucuronide); Desmethylnoralfentanil (AM6); Desmethylnoralfentanil Glucuronide (AM6 Glucuronide); Amiodarone; Carboxylamiodarone (M12); Carboxylamiodarone Glucuronide (M19); Amiodarone Glucuronide (M16); 4-Aminobenzoylglycine; 4-Aminobenzoylglycine Glucuronide; Oxidation Product Of M3 M6; Amantadine M6 Glucuronide; 7-Amino Nitrozepam; L-arabinose; Arbutin; L-arginine; L-asparagine; arsenite; arsenate; L-aspartate; atorvastatin-acid; atorvastatin-acyl-glucuronide / G2; atorvastatin-ether-glucuronide -G1; atorvastatin-lactone; atorvastatin-lactone-ether-glucuronide / G3; (Bis-(P-Hydroxyphenyl)-Pyridyl-2-Methane; Bis-(P-Hydroxy-Phenyl)-Pyridyl-2-Methane Glucuronide; BILR 355; BILR M10; BILR M12; BILR M14; BILR M15; BILR M16.
Boundary reactions, extracellular space, both ways: BILR M7; Bosentan; Bosentan Glucuronide; Biotin; butanesulfonate; benzoate; Benzoic Acid Glucuronide; calcium(2+); S-carboxy ibuprofen; S-carboxy ibuprofen glucuronide; Cob(I)alamin; Cob(II)alamin; Carbamazepine; Carbamazepine Glucuronide; Cadmium; CD6168; CD6168 Glucuronide; L-cysteinylglycine; Chloramphenicol; Chloramphenicol 3-Glucuronide; Choline; Cholate; Citrate; Chloride; Celecoxib; Carboxycelecoxib; Carboxycelecoxib Glucuronide; Celecoxib Glucuronide; Clopidogrel Carboxylic Acid; Clopidogrel Acyl-Beta-D-Glucuronide; Carbon dioxide; Co2+; L-Carnitine; cerivastatin-M1; cerivastatin-M23; cytosine; crotonobetaine; Cu2+; cerivastatin-M1-glucuronide; cerivastatin-M23-glucuronide; Cyanate; Cytidine; Clonazepam; Deaminated Amiodarone (M5); Deaminated Amiodarone Glucuronide (M14); 2-deoxyadenosine; Diclofenac; Diclofenac Acyl Glucuronide; deoxycholic acid; Deoxycytidine; Di-N-Desethylamiodarone (DDEA); Di-N-Desethylamiodarone Glucuronide Conjugate (DDEA_Glc); Desmethylastemizole; Desmethylastemozole Glucuronide; Gemcitabine; 2,2-Difluorodeoxyuridine; glycochenodeoxycholate; Deoxyguanosine; 2,3-dihydroxicinnamic acid; 3-(2,3-Dihydroxyphenyl)propanoate; Digoxin; Digoxin 16-Glucuronide; Deoxyinosine; Deleobuvir; Deleobuvir Glucuronide; Dimethylamine; Dimethyl sulfide; Dimethyl sulfoxide; 5-O-Desmethyl Donepezil; 6-O-Desmethyldonepezil; Donepezil Metabolite M11; Donepezil Metabolite M12; Donepezil Metabolite M13; Donepezil Metabolite M14; Donepezil Metabolite M9; Etravarine Dihydroxylated (M4, M5, M6); Etravarine Dihydroxylated Glucuronide; Dihydroxyvoriconazole; Dihydroxyvoriconazole Glucuronide; Dopamine; 2-deoxy-D-ribose; Deoxyuridine; Dextrorphan; Dextrorphan O-Glucuronide; Efavirenz; Efavirenz Glucuronide; Eltrombopag; Eltrombopag Glucuronide (M2); Eltrombopag M3 (Glucuronide Conjugate); Eltrombopag M4 (Glucuronide Conjugate); Estradiol c; 17beta-estradiol 3-glucosiduronic acid; Estriol c; 16-Glucuronide-estriol; Estrone cytosol; estrone 3-glucosiduronic acid; Ethanolamine; ethanesulfonate; Ethanol; Ezetimibe; Ezetimibe Glucuronide; formaldehyde; 5-Fluorocytosine; Fe2+; Fe3+; Ferrichrome; Folate; Formate; D-Fructose; D-Fructuronate; L-Fucose 1-phosphate; Fumarate; fluvastatin; fluvstatin-glucuronide; des-isopropyl-dihydro-fluvastatin-tetranor; des-isopropyl-dihydro-fluvastatin-tetranor-glucuronide; D-Glucose 6-phosphate; D-Galactose; D-Galactarate; D-Galactonate; galactitol; D-Galacturonate; D-Glucosamine; gamma-butyrobetaine; glycocholate; glucuronide-conjugate of 3-methoxy-acetaminophen; D-glucose; D-gluconate; D-glucarate(2-); D-glucuronate; L-glutamine; Galantamine; Galantamine Glucuronide; L-glutamate; Glycine; Glycyl-L-asparagine; Glycyl-L-aspartate; glycine betaine; Glycerol; Glycerol 3-phosphate; Gly-Cys; Glycyl-L-glutamine; Glycyl-L-glutamate; Glycylleucine; Glycyl-L-methionine; Glycylphenylalanine; Glycylproline; Glycyl-L-tyrosine; Gemfibrozil; Gemfibrozil 1-O-Beta-Glucuronide.
Boundary reactions, extracellular space, both ways: Gemfibrozil M1 (4-Ring Hydroxylated Metabolite); Gemfibrozil M2 (Benzyl Alcohol Metabolite); Gemfibrozil M3 (Benzoic Acid Metabolite); M3 Glucuronide; M2 Glucuronide; M1 Glucuronide; Guanosine; glucuronide-thiomethyl-acetaminophen conjugate; proton; Hydrogen; Water; Hexadecanoate (n-C16:0); hexanesulfonate; Hg2+; L-histidine; Hesperetin; Hesperetin 3,7-Diglucuronide; Hesperetin 3-O-Glucuronide (Aglycone Of Hesperidin); Hesperetin 3-O-Sulfate; Hesperetin 3-O-Glucuronide 7-Sulfate; Hesperetin 7-O-Glucuronide (Aglycone Of Hesperidin); Hesperetin 7-O-Sulfate; Hesperetin 7-O-Glucuronide 3-Sulfate; Hypoxanthine; ibuprofen-S; ibuprofen acyl glucuronide; L-Idonate; L-isoleucine; Indomethacin; Indomethacin Glucuronide; indole-3-acetate; Indole; Inosine; Indinavir; Indanyl Glucuronide M1; Isethionic acid; Isoniazid; Isosorbide 5-Mononitrate; Isosorbide 5-Mononitrate 2-Beta-D-Glucuronide; potassium; Ketoprofen (2-(3-Benzoylphenyl)Propionic Acid); Ketoprofen Glucuronide; D-lactate; L-lactate; Lactulose; Lactose; L-leucine; Losartan-E3174/ losartan-M6; Losartan; Losartan-N1-glucuronide; Losartan-M4 (glucuronide derivative); Losartan-N2-glucuronide / Losartan-M7; L-lysine; L-malate; Maltose; Maltohexaose; maltotriose; D-Mannose; D-Mannose 6-phosphate; mannotriose (beta-1,4); Midazolam; Midazolam Glucuronide; Midazolam-Glucuronide; Melibiose; methanol; D-Methionine; L-methionine; L-methionyl-L-alanine; L-methionine-R-sulfoxide; L-Methionine Sulfoxide; magnesium; Misonidazole; Misonidazole Glucuronide; Mn2+; D-Mannitol; 3-(n-Morpholino)Propanesulfonic Acid; Menaquinone 7; Menaquinone 8; Morphine; Morphine 3-Glucuronide; Morphine 6-Glucuronide; methanesulfonate; Metronidazole; Metronidazole Beta-D-Glucuronide; Sodium; Nicotinate; Nicotinamide; Nitrosochloramphenicol; Ammonium; NMN; Nitrite; Nitrate; Nisoldipine (M5); Nisoldipine (M5) Glucuronide; Norverapamil; Norverapamil Glucuronide; Nitrazepam, Benzalin, Neozepam; O2; octadecanoate (n-C18:0); O-Desmethylepigalantamine; O-Desmethylepigalantamine Glucuronide; O-Desmethylgalantamine; O-Desmethylgalantamine Glucuronide; Etravarine Monohydroxylated (M1, M2, M3); Etravarine Monohydroxylated Glucuronide (M7); P-Hydroxyphenobarbital; Phenobarbital O-Glucuronide; Ornithine; oxalate(2-); phenylacetate; Lead; p-Cresol; L-phenylalanine; Protoheme; p-hydroxyphenylpropionic acid; 3-(3-Hydroxyphenyl)Propionate Glucuronide; Phenacetin Glucuronide; hydrogenphosphate; Pimelate; (R)-Pantothenate; Propionate; Diphosphate; Phenylpropanoate; L-proline; Probenecid; Probenecid Acyl Beta-D-Glucuronide; Prontosil; Prontosil Glucuronide; Propranolol; Propranolol Glucuronide; Paroxetine Mi; Paroxetine Mii; Paroxetine Mii Glucuronide; Paroxetine Mi Glucuronide; Putrescine; pitavastatin; pitavastatin-glucuronide; pravastatin; pravastatin glucuronide; Pyridoxamine; Pyridoxal; Pyridoxine; R406; Lactam N-Glucuronide Of R406; R529; Glucuronide R529; R788 (Fostamatinib); Regorafenib; regorafenib-N-ß-glucuronide; Repaglinide.
Boundary reactions, extracellular space, both ways: Repaglinide Acyl-Beta-D-Glucuronide; D-ribose; Riboflavin; SKF 104557 (N-Despropyl Ropinirole); SKF 104557 Carbamyl Glucuronide; SKF 96990; SKF 96990 Glucuronide; Hydroxy Ropinirole; SKF 89124 Glucuronide; rosuvastatin; rosuvastatin-glucuronide; Salicin; Sb-611855 (Intermediate Of M3); Sb_Y (Intermediate Of M4); D-glucitol; SCH 488128; SCH 57871; SCH 57871 Glucuronide; selenate; selenite; D-serine; L-serine; Nw 1689 (N-Dealkylated Safinamide); Nw 1689 Acyl Glucuronide; Sulfathiazole; Sulfathiazole Glucuronide; Siroheme; simvastatin-acyl-glucuronide; 2-Sulfamoylacetylphenol; 2-Sulfamoylacetylphenol Glucuronide; simvastatin dihydroxy acid form; SN-38; SN38 glucuronide; sulfate; Spermidine; Sulfinpyrazone; Sulfinpyrazone Glucuronide; Sulfinpyrazone Sulfone; Sulfinpyrazone Sulfone Glucuronide; Sitagliptin; Sitagliptin M3 (Ether Glucuronide Conjugate Of A Hydroxylated Derivative); Sitagliptin M4 (N-Carbomyl Glucuronide Conjugate); Succinate; Sucrose; sulfoacetate; D-Tagaturonate; N-(2-Methyl-3-Chlorophenyl)-Anthranilic Acid; Taurine; taurocholate; taurochenodeoxycholate; Taurodeoxycholic acid; Troglitazone; Troglitazone Glucuronide; 5,6,7,8-Tetrahydrofolate; Thiamin; L-threonine; thiomethyl-sulphoxide-conjugate-acetaminophen; Thymidine; Tolfenamic Acid; Tolfenamic Acid 1A; Tolfenamic Acid 1B; Tolfenamic Acid 1X; Tolfenamic Acid 2; Tolfenamic Acid 2A; Tolfenamic Acid 3; Tolfenamic Acid 4; N-(2-Hydroxymethyl-3-Chlorophenyl)-Anthranilic Acid; N-(2-Hydroxymethyl-3-Chloro-4-Hydroxyphenyl)-Anthranilic Acid; N-(2-Formyl-3-Chlorophenyl) Anthranilic Acid; N-(2-Methyl-3- Chloro-4-Hydroxyphenyl)-Anthranilic Acid; Tolfenamic Acid M4A; N-(2-Methyl-3-Chloro-5-Hydroxyphenyl)-Anthranilic Acid; Tolfenamic Acid M5A; Tolfenamic Acid M5B; N-(2-Carboxy-3-Chlorophenyl)-Anthranilic Acid; N-(2-Methyl-3-Chloro-4-Metoxyphenyl)-Anthranilic Acid; Telmisartan; Telmisartan Glucuronide; trimethylamine; thiomethyl-conjugate-acetaminophen; Trimethylamine N-oxide; Tolcapone; Tolcapone N-Acetyl Amino Metabolite; Tolcapone N-Acetyl Amino Glucuronide; Tolcapone Amine Derivative; Tolcapone Amine Glucuronide; Tolcapone 3-Beta-D-Glucuronide; Tempol 1-O-Glucuronide And 4-O-Glucoside; Tempol 4-O-Glucoside; Tempol 4-O-Glucuronide; Tempol Hydroxylamine; Trehalose; L-tryptophan; thiomethyl-sulphoxide-acetaminophen-glucuronide; thiosulfate(2-); tetradecanoate (n-C14:0); L-tyrosine; uracil; Uridine; L-valine; Xanthine; aldehydo-D-xylose; Zinc.

Subsystem: Exchange/demand reaction